Genome-scale model of Yarrowia lipolytica W29 (yhong075-sketch/iyali26_gem): Folate biosynthesis
Organism: Yarrowia lipolytica
13 reactions and 9 genes.

1. 4-amino-4-deoxychorismate synthase (R48), EC 2.6.1.85, 6.3.5.8
   chorismate + L-glutamine => L-glutamate + 4-amino-4-deoxychorismate  (cytoplasm)
   Genes: COBRAProtein49 [YALI1A05459g]
   Rhea 11672, 11673; KEGG R01716; MetaNetX MNXR95440

2. 4-aminobenzoate synthase (R49), EC 4.1.3.38
   4-amino-4-deoxychorismate => pyruvate + 4-aminobenzoate  (cytoplasm)
   Genes: YALI1_D20061g [YALI1D20061g]
   Rhea 16201, 16202; KEGG R05553; MetaNetX MNXR95436

3. dihydrofolate synthase (R273), EC 6.3.2.17, 6.3.2.12
   L-glutamate + ATP + 7,8-dihydropteroate => H+_p+1 + phosphate + ADP + dihydrofolic acid  (cytoplasm)
   Genes: COBRAProtein277 [YALI1A09911g] or COBRAProtein278 [YALI1E29179g]
   Rhea 23584, 23585; KEGG R02237; MetaNetX MNXR140043

4. dihydrofolate reductase (R271), EC 1.5.1.3
   3 H+_p+1 + NADPH + dihydrofolic acid => NADP(+)_C21H28N7O17P3 + THF  (cytoplasm)
   Genes: YALI1_C17947g [YALI1C17947g]
   Rhea 15009, 15010; KEGG R00939; MetaNetX MNXR190914

5. tetrahydrofolate:L-glutamate gamma-ligase (ADP-forming) (R749), EC 6.3.2.17
   L-glutamate + ATP + THF <=> phosphate + ADP + 5,6,7,8-tetrahydrofolyl-L-glutamic acid  (cytoplasm)
   Genes: COBRAProtein277 [YALI1A09911g] or COBRAProtein278 [YALI1E29179g]
   KEGG R00942; MetaNetX MNXR143412

6. dihydroneopterin aldolase (R274), EC 4.1.2.25
   7,8-dihydroneopterin => 2-amino-6-(hydroxymethyl)-7,8-dihydropteridin-4-ol + glycolaldehyde  (mitochondria)
   Genes: YALI1_A03069g [YALI1A03069g]
   MetaNetX MNXR142504

7. 2-amino-4-hydroxy-6-hydroxymethyldihydropteridine diphosphokinase (R14), EC 2.7.6.3
   2-amino-6-(hydroxymethyl)-7,8-dihydropteridin-4-ol + ATP => (2-amino-4-hydroxy-7,8-dihydropteridin-6-yl)methyl trihydrogen diphosphate + AMP  (mitochondria)
   Genes: YALI1_A03069g [YALI1A03069g]
   MetaNetX MNXR145237

8. dihydropteroate synthase (R278), EC 2.5.1.15, 2.5.1.-
   (2-amino-4-hydroxy-7,8-dihydropteridin-6-yl)methyl trihydrogen diphosphate + 4-aminobenzoate => diphosphate + 7,8-dihydropteroate + H+_p+1  (mitochondria)
   Genes: YALI1_A03069g [YALI1A03069g]
   Rhea 30887, 30888; KEGG R03066; MetaNetX MNXR140386

9. dihydrofolate reductase (R272), EC 1.5.1.3
   3 H+_p+1 + NADPH + dihydrofolic acid => THF + NADP(+)_C21H28N7O17P3  (mitochondria)
   Genes: YALI1_C17947g [YALI1C17947g]
   Rhea 15009, 15010; KEGG R00939; MetaNetX MNXR190914

10. dihydropteroate synthase (R277), EC 2.5.1.15, 2.5.1.-
   2-amino-6-(hydroxymethyl)-7,8-dihydropteridin-4-ol + 4-aminobenzoate => H2O + 7,8-dihydropteroate + H+_p+1  (mitochondria)
   Genes: YALI1_A03069g [YALI1A03069g]
   Rhea 30887, 30888; KEGG R03066; MetaNetX MNXR140386

11. dihydroneopterin monophosphate dephosphorylase (R275), EC 3.6.1.-, 3.6.-.-
   H2O + 7,8-dihydroneopterin 3'-phosphate => phosphate + 7,8-dihydroneopterin  (cytoplasm)
   Genes: COBRAProtein279 [YALI1E39676g]
   MetaNetX MNXR151449

12. GTP cyclohydrolase I (R377), EC 3.5.4.16
   H2O + GTP => formate + 7,8-dihydroneopterin 3'-triphosphate  (cytoplasm)
   Genes: YALI1_A10254g [YALI1A10254g]
   MetaNetX MNXR198557

13. alkaline phosphatase (dihydroneopterin) (R137), EC 3.1.3.1
   3 H2O + 7,8-dihydroneopterin 3'-triphosphate => 3 phosphate + 7,8-dihydroneopterin  (cytoplasm)
   Genes: YALI1_F22321g [YALI1F22321g]
   MetaNetX MNXR151842